AGORA2 Salmonella enterica subsp enterica serovar Enteritidis str CDC 2010K 1444: Folate metabolism
Organism: Salmonella enterica subsp enterica serovar Enteritidis str CDC 2010K 1444
23 reactions and 18 genes.

- chorismate + L-glutamine → 4-amino-4-deoxychorismate + L-glutamate in the cytosol. 4-amino-4-deoxychorismate synthase (EC 2.6.1.85), encoded by 886716.3.347_21.peg or 886716.3.3869_22.peg.
- 4-amino-4-deoxychorismate → 4-Aminobenzoate + proton + Pyruvate in the cytosol. 4-aminobenzoate synthase (EC 4.1.3.38), encoded by 886716.3.2561.peg.
- 2-Amino-4-hydroxy-6-hydroxymethyl-7,8-dihydropteridine + 4-Aminobenzoate → Dihydropteroate + Water in the cytosol. dihydropteroate synthase (EC 2.5.1.15), encoded by SEEE1444_RS46080.
- ATP + Dihydropteroate + L-glutamate → ADP + 7,8-Dihydrofolate + proton + hydrogenphosphate in the cytosol. dihydrofolate synthase (EC 6.3.2.12), encoded by 886716.3.221_11_19.peg.
- 7,8-Dihydrofolate + Nicotinamide adenine dinucleotide phosphate ⇌ Folate + Nicotinamide adenine dinucleotide phosphate - reduced in the cytosol. dihydrofolate reductase (EC 1.5.1.3), encoded by SEEE1444_RS27225.
- 7,8-Dihydrofolate + proton + Nicotinamide adenine dinucleotide phosphate - reduced ⇌ Nicotinamide adenine dinucleotide phosphate + 5,6,7,8-Tetrahydrofolate in the cytosol. Dihydrofolate Reductase (EC 1.5.1.3), encoded by 886716.3.644_12.peg.
- ATP + L-glutamate + 5,6,7,8-Tetrahydrofolate → ADP + proton + hydrogenphosphate + Tetrahydrofolyl-[Glu](2) in the cytosol. TetrahydrofolateL-glutamate gamma-ligase (ADP-forming) (EC 6.3.2.17), encoded by 886716.3.221_11_19.peg.
- 2-Amino-4-hydroxy-6-hydroxymethyl-7,8-dihydropteridine diphosphate + 4-Aminobenzoate → Dihydropteroate + Diphosphate in the cytosol. dihydropteroate synthase (EC 2.5.1.15), encoded by 886716.3.4708.peg.
- 10-Formyltetrahydrofolate + ATP + 4 L-glutamate → 10-formyltetrahydrofolate-[Glu](5) + ADP + 3 Water + proton + hydrogenphosphate in the cytosol. Folylpolyglutamate Synthetase (10Fthf) (EC 6.3.2.17), encoded by SEEE1444_RS25215 and SEEE1444_RS25215.
- meso-2,6-Diaminoheptanedioate + Water + Nicotinamide adenine dinucleotide phosphate ⇌ proton + L-2-Amino-6-oxopimelate + Nicotinamide adenine dinucleotide phosphate - reduced + Ammonium in the cytosol. Meso-diaminopimelate D-dehydrogenase (EC 1.4.1.16), encoded by 886716.3.227.peg or 886716.3.4417.peg.
- 7,8-dihydroneopterin 3-triphosphate(4-) + Water → Dihydroneopterin monophosphate + proton + Diphosphate in the cytosol. Dihydroneopterin triphosphate pyrophosphatase (EC 3.6.1.-), no gene assigned.
- Dihydroneopterin monophosphate + Water → Dihydroneopterin + hydrogenphosphate in the cytosol. Dihydroneopterin monophosphate dephosphorylase (EC 3.6.1.-), no gene assigned.
- Dihydroneopterin → 2-Amino-4-hydroxy-6-hydroxymethyl-7,8-dihydropteridine + glycolaldehyde in the cytosol. dihydroneopterin aldolase (EC 4.1.2.25), encoded by 886716.3.4625_7.peg.
- 2-Amino-4-hydroxy-6-hydroxymethyl-7,8-dihydropteridine + ATP → 2-Amino-4-hydroxy-6-hydroxymethyl-7,8-dihydropteridine diphosphate + AMP + proton in the cytosol. 2-amino-4-hydroxy-6-hydroxymethyldihydropteridine diphosphokinase (EC 2.7.6.3), encoded by 886716.3.753.peg.
- 5-formyltetrahydrofolate(2-) + ATP → ADP + 5,10-Methenyltetrahydrofolate + hydrogenphosphate in the cytosol. 5-Formethyltetrahydrofolate Cyclo-Ligase (EC 6.3.3.2), encoded by SEEE1444_RS44945.
- Water + 5,10-Methenyltetrahydrofolate ⇌ 10-Formyltetrahydrofolate + proton in the cytosol. Methenyltetrahydrofolate Cyclohydrolase (EC 3.5.4.9), encoded by SEEE1444_RS30750 and SEEE1444_RS30750.
- 10-Formyltetrahydrofolate + Water → Formate + proton + 5,6,7,8-Tetrahydrofolate in the cytosol. formyltetrahydrofolate deformylase (EC 3.5.1.10), encoded by SEEE1444_RS33310.
- 5,10-Methylenetetrahydrofolate + Nicotinamide adenine dinucleotide phosphate ⇌ 5,10-Methenyltetrahydrofolate + Nicotinamide adenine dinucleotide phosphate - reduced in the cytosol. Methylenetetrahydrofolate Dehydrogenase (NADP) (EC 1.5.1.5), encoded by SEEE1444_RS30750 and SEEE1444_RS30750.
- 5-Methyltetrahydrofolate + Nicotinamide adenine dinucleotide phosphate ⇌ 2 proton + 5,10-Methylenetetrahydrofolate + Nicotinamide adenine dinucleotide phosphate - reduced in the cytosol. methylenetetrahydrofolate reductase NADPH2 (EC 1.5.1.20), encoded by SEEE1444_RS26510.
- GTP + Water → Formamidopyrimidine nucleoside triphosphate in the cytosol. GTP 7, 8-8, 9-Dihydrolase (EC 3.5.4.16), encoded by SEEE1444_RS37615.
- Formamidopyrimidine nucleoside triphosphate + Water → 2,5-Diaminopyrimidine nucleoside triphosphate + Formate + proton in the cytosol. Formamidopyrimidine Nucleoside Triphosphate 7, 8-8, 9-Dihydrolase (EC 3.5.4.16), encoded by SEEE1444_RS37615.
- 2,5-Diaminopyrimidine nucleoside triphosphate → 2,5-Diamino-6-(5-triphosphoryl-3,4-trihydroxy-2-oxopentyl)- amino-4-oxopyrimidine in the cytosol. GTP 7, 8-8, 9-Dihydrolase (EC 3.5.4.16), encoded by SEEE1444_RS37615.
- 7,8-dihydroneopterin 3-triphosphate(4-) + Water → 2,5-Diamino-6-(5-triphosphoryl-3,4-trihydroxy-2-oxopentyl)- amino-4-oxopyrimidine in the cytosol. 2-Amino-4-Hydroxy-6- (Erythro-1, 2, 3-Trihydroxypropyl) Dihydropteridine Triphosphate 7, 8-8, 9-Dihydrolase (EC 3.5.4.16), encoded by SEEE1444_RS37615.

Genes: 886716.3.2561.peg, 886716.3.347_21.peg, 886716.3.3869_22.peg, 886716.3.227.peg, 886716.3.4417.peg, SEEE1444_RS27225, 886716.3.644_12.peg, 886716.3.221_11_19.peg, 886716.3.4625_7.peg, SEEE1444_RS46080, 886716.3.4708.peg, SEEE1444_RS25215, SEEE1444_RS44945, SEEE1444_RS33310, 886716.3.753.peg, SEEE1444_RS26510, SEEE1444_RS30750, SEEE1444_RS37615